One subsystem of Model Exported from COBRA Toolbox (emilpaulitz/PCM), a genome-scale metabolic model of an organism or community that the file does not name: 4 reactions and 3 genes.

1. Chorismate pyruvatemutase, EC 5.4.99.5
   Chorismate ⇌ Prephenate  (chloroplast)

2. L-arogenate:2-oxoglutarate aminotransferase, EC 2.6.1.79
   alpha-Ketoglutarate, 2-Oxoglutarate + Arogenate ⇌ Glutamate + Prephenate  (chloroplast)

3. AGN dehydratase, EC 4.2.1.91
   H+, proton + Arogenate → H2O, water + CO2, carbon dioxide + Phenylalanine  (chloroplast)
   Genes: LOC4347875 or LOC4347877 or lcl_NC_029264.1_prot_XP_015611606.1_2221
   KEGG R00691

4. L-arogenate hydro-lyase (decarboxylating; L-phenylalanine-forming), EC 4.2.1.51, 4.2.1.91
   H+, proton + Arogenate → H2O, water + CO2, carbon dioxide + Phenylalanine  (chloroplast)
   Genes: LOC4347875 or LOC4347877 or lcl_NC_029264.1_prot_XP_015611606.1_2221
   Note: Evidence and GPR from Uniprot or BRENDA

Subsystem: MetaCyc:L-phenylalanine biosynthesis II